Metabolic pathways - Salmonella enterica subsp. enterica serovar Gallinarum 287/91 (part 9 of 9)
KEGG pathway seg01100
Organism: Salmonella enterica subsp. enterica serovar Gallinarum 287/91 (Prokaryotes > Bacteria > Enterobacteria > Salmonella)
Derived from the reference map by orthology, which does not show that the pathway is active here.

Further reactions:
* Acyl-[acyl-carrier protein] <=> trans-2,3-Dehydroacyl-[acyl-carrier protein]. Acyl-[acyl-carrier protein] + NADP+ <=> trans-2,3-Dehydroacyl-[acyl-carrier protein] + NADPH + H+ (R01404, EC 1.3.1.10). Catalysed by enoyl-[acyl-carrier protein] reductase I: fabI.
* 5-Methylcytosine <=> Thymine. 5-Methylcytosine + H2O <=> Thymine + Ammonia (R01411, EC 3.5.4.1). Catalysed by cytosine/creatinine deaminase: SG3224.
* 2-Dehydro-3-deoxy-D-xylonate <=> Pyruvate. 2-Dehydro-3-deoxy-D-xylonate <=> Pyruvate + Glycolaldehyde (R01782, EC 4.1.2.28). Catalysed by 2-dehydro-3-deoxy-D-pentonate aldolase: SG3907.
* D-Xylose <=> D-Xylulose (R01432, EC 5.3.1.5). Catalysed by xylose isomerase: xylA.
* Cob(I)alamin <=> Cobamide coenzyme. ATP + Cob(I)alamin <=> Triphosphate + Cobamide coenzyme (R01492, EC 2.5.1.154, 2.5.1.17). Catalysed by ethanolamine utilization cobalamin adenosyltransferase: eutT (SG2498); cob(I)alamin adenosyltransferase: btuR.
* Deoxycytidine <=> dCMP. dCMP + H2O <=> Deoxycytidine + Orthophosphate (R01664, EC 3.1.3.5, 3.1.3.89, 3.1.3.-). Catalysed by 5'-nucleotidase: nagD; 5'/3'-nucleotidase: surE; 5'-deoxynucleotidase: SG2361; pyrimidine 5'-nucleotidase: yjjG; 5'-nucleotidase / UDP-sugar diphosphatase: ushA.
* Butanoic acid <=> Butanoyl-CoA. Butanoyl-CoA + Acetate <=> Butanoic acid + Acetyl-CoA (R01179, EC 2.8.3.8). Catalysed by acetate CoA-transferase: ydiF.
* Pyridoxal <=> Pyridoxamine. Pyridoxamine + H2O + Oxygen <=> Pyridoxal + Ammonia + Hydrogen peroxide (R01710, EC 1.4.3.5). Catalysed by pyridoxamine 5'-phosphate oxidase: pdxH.
* Pyridoxal <=> Pyridoxine. Pyridoxine + Oxygen <=> Pyridoxal + Hydrogen peroxide (R01711, EC 1.4.3.5). Catalysed by pyridoxamine 5'-phosphate oxidase: pdxH.
* (R)-S-Lactoylglutathione <=> (R)-Lactate. (R)-S-Lactoylglutathione + H2O <=> Glutathione + (R)-Lactate (R01736, EC 3.1.2.6). Catalysed by hydroxyacylglutathione hydrolase: gloB (SG0259), ycbL (SG0939).
* 2-Keto-D-gluconic acid <=> D-Gluconic acid. D-Gluconic acid + NADP+ <=> 2-Keto-D-gluconic acid + NADPH + H+ (R01739, EC 1.1.1.215). Catalysed by glyoxylate/hydroxypyruvate/2-ketogluconate reductase: yiaE.
* O-Acetyl-L-homoserine <=> L-Homoserine. Acetyl-CoA + L-Homoserine <=> CoA + O-Acetyl-L-homoserine (R01776, EC 2.3.1.31). Catalysed by homoserine O-succinyltransferase/O-acetyltransferase: metA.
* Quinate <=> 3-Dehydroquinate. Quinate + NAD+ <=> 3-Dehydroquinate + NADH + H+ (R01872, EC 1.1.1.282). Catalysed by quinate/shikimate dehydrogenase: ydiB.
* O-Acetyl-L-homoserine <=> L-Homocysteine. O-Acetyl-L-homoserine + Thiosulfate + Thioredoxin + H+ <=> L-Homocysteine + Sulfite + Thioredoxin disulfide + Acetate (R02026). Catalysed by cystathionine gamma-synthase: metB.
* Mannitol <=> D-Mannitol 1-phosphate. D-Mannitol 1-phosphate + H2O <=> Mannitol + Orthophosphate (R02167, EC 3.1.3.22). Catalysed by mannitol-1-/sugar-/sorbitol-6-phosphatase: yfbT (SG2363); mannitol-1-/sugar-/sorbitol-6-/2-deoxyglucose-6-phosphatase: yniC (SG1794).
* D-Mannitol 1-phosphate <=> D-Fructose 6-phosphate. D-Mannitol 1-phosphate + NAD+ <=> D-Fructose 6-phosphate + NADH + H+ (R00758, EC 1.1.1.17). Catalysed by mannitol-1-phosphate 5-dehydrogenase: mtlD (SG3744).
* Propane-1,2-diol <=> (S)-Lactaldehyde. Propane-1,2-diol + NAD+ <=> (S)-Lactaldehyde + NADH + H+ (R02257, EC 1.1.1.77). Catalysed by lactaldehyde reductase: fucO.
* (S)-Lactaldehyde <=> Methylglyoxal. (S)-Lactaldehyde + NAD+ <=> Methylglyoxal + NADH + H+ (R10715, EC 1.1.1.6). Catalysed by glycerol dehydrogenase: gldA, SG3910.
* Arachidonate <=> Phosphatidylcholine. Phosphatidylcholine + H2O <=> 1-Acyl-sn-glycero-3-phosphocholine + Arachidonate (R01317, EC 3.1.1.4). Catalysed by phospholipase A1/A2: pldA.
* Nicotinamide-beta-riboside <=> Nicotinamide. Nicotinamide-beta-riboside + Orthophosphate <=> Nicotinamide + alpha-D-Ribose 1-phosphate (R02294, EC 2.4.2.1). Catalysed by purine-nucleoside phosphorylase: xapA; purine-nucleoside phosphorylase: deoD.
* Nicotinamide-beta-riboside <=> Nicotinamide D-ribonucleotide. Nicotinamide D-ribonucleotide + H2O <=> Nicotinamide-beta-riboside + Orthophosphate (R02323, EC 3.1.3.5). Catalysed by 5'-nucleotidase: nagD; 5'/3'-nucleotidase: surE; 5'-nucleotidase / UDP-sugar diphosphatase: ushA.
* Nicotinamide D-ribonucleotide <=> NAD+. NAD+ + H2O <=> AMP + Nicotinamide D-ribonucleotide (R00103, EC 3.6.1.22, 3.6.1.9). Catalysed by NAD+ diphosphatase: yjaD; nucleoside triphosphate diphosphatase: mazG.
* Nicotinamide D-ribonucleotide <=> NAD+. ATP + Nicotinamide D-ribonucleotide <=> Diphosphate + NAD+ (R00137, EC 2.7.7.1, 2.7.7.18). Catalysed by nicotinate-nucleotide adenylyltransferase: nadD; HTH-type transcriptional regulator, transcriptional repressor of NAD biosynthesis genes: nadR.
* Nicotinamide D-ribonucleotide <=> Nicotinate D-ribonucleotide. Nicotinamide D-ribonucleotide + H2O <=> Nicotinate D-ribonucleotide + Ammonia (R02322, EC 3.5.1.42). Catalysed by nicotinamide-nucleotide amidase: ygaD (SG2733).
* Nicotinamide-beta-riboside <=> Nicotinamide D-ribonucleotide. ATP + Nicotinamide-beta-riboside <=> ADP + Nicotinamide D-ribonucleotide (R02324, EC 2.7.1.22). Catalysed by HTH-type transcriptional regulator, transcriptional repressor of NAD biosynthesis genes: nadR.
* Propane-1,2-diol <=> Propanal. Propane-1,2-diol <=> Propanal + H2O (R02376, EC 4.2.1.28). Catalysed by propanediol dehydratase large subunit: pduC (SG2067); propanediol dehydratase medium subunit: pduD (SG2068); propanediol dehydratase small subunit: pduE (SG2069).
* Propane-1-ol <=> Propanal. Propane-1-ol + NAD+ <=> Propanal + NADH + H+ (R02377, EC 1.1.1.202). Catalysed by 1-propanol dehydrogenase: pduQ (SG2081).
* L-Rhamnose <=> L-Rhamnulose (R02437, EC 5.3.1.14). Catalysed by L-rhamnose isomerase: rhaA (SG3375).
* L-Rhamnulose <=> L-Rhamnulose 1-phosphate. ATP + L-Rhamnulose <=> ADP + L-Rhamnulose 1-phosphate (R03014, EC 2.7.1.5). Catalysed by rhamnulokinase: rhaB.
* L-Rhamnulose 1-phosphate <=> Glycerone phosphate. L-Rhamnulose 1-phosphate <=> Glycerone phosphate + (S)-Lactaldehyde (R02263, EC 4.1.2.19). Catalysed by rhamnulose-1-phosphate aldolase: rhaD.
* L-Rhamnonate <=> 2-Dehydro-3-deoxy-L-rhamnonate. L-Rhamnonate <=> 2-Dehydro-3-deoxy-L-rhamnonate + H2O (R03774, EC 4.2.1.90). Catalysed by L-rhamnonate dehydratase: yfaW (SG2319).
* 2-Dehydro-3-deoxy-L-rhamnonate <=> (S)-Lactaldehyde. 2-Dehydro-3-deoxy-L-rhamnonate <=> (S)-Lactaldehyde + Pyruvate (R02261, EC 4.1.2.53). Catalysed by 2-dehydro-3-deoxy-L-rhamnonate aldolase: SG2317.
* Deoxycytidine <=> Deoxyuridine. Deoxycytidine + H2O <=> Deoxyuridine + Ammonia (R02485, EC 3.5.4.5). Catalysed by cytidine deaminase: cdd.
* Deoxyuridine <=> dUMP. ATP + Deoxyuridine <=> ADP + dUMP (R02099, EC 2.7.1.21). Catalysed by thymidine kinase: tdk.
* Deoxyuridine <=> dUMP. dUMP + H2O <=> Deoxyuridine + Orthophosphate (R02102, EC 3.1.3.5, 3.1.3.89, 3.1.3.-). Catalysed by 5'-nucleotidase: nagD; 5'/3'-nucleotidase: surE; 5'-deoxynucleotidase: SG2361; pyrimidine 5'-nucleotidase: yjjG; 5'-nucleotidase / UDP-sugar diphosphatase: ushA.
* Deoxyuridine <=> Uracil. Deoxyuridine + Orthophosphate <=> Uracil + 2-Deoxy-D-ribose 1-phosphate (R02484, EC 2.4.2.3, 2.4.2.4, 2.4.2.1). Catalysed by uridine phosphorylase: udp; thymidine phosphorylase: deoA; purine-nucleoside phosphorylase: xapA; purine-nucleoside phosphorylase: deoD.
* (R)-Lactaldehyde <=> Methylglyoxal. (R)-Lactaldehyde + NAD+ <=> Methylglyoxal + NADH + H+ (R02527, EC 1.1.1.79). Catalysed by glyoxylate/hydroxypyruvate reductase: ycdW.
* (R)-S-Lactoylglutathione <=> Methylglyoxal. (R)-S-Lactoylglutathione <=> Glutathione + Methylglyoxal (R02530, EC 4.4.1.5). Catalysed by lactoylglutathione lyase: gloA (SG1683).
* Mannitol <=> D-Mannitol 1-phosphate. Protein N(pi)-phospho-L-histidine + Mannitol <=> Protein histidine + D-Mannitol 1-phosphate (R02704, EC 2.7.1.197). Catalysed by mannitol PTS system EIIA component: mtlA (SG3745).
* beta-D-Fructose 6-phosphate <=> alpha-D-Glucose 6-phosphate. alpha-D-Glucose 6-phosphate <=> beta-D-Fructose 6-phosphate (R02740, EC 5.3.1.9). Catalysed by glucose-6-phosphate isomerase: pgi.
* 2-Deoxy-D-ribose 1-phosphate <=> 2-Deoxy-D-ribose 5-phosphate (R02749, EC 5.4.2.7). Catalysed by phosphopentomutase: deoB.
* 2-Deoxy-D-ribose 5-phosphate <=> D-Glyceraldehyde 3-phosphate. 2-Deoxy-D-ribose 5-phosphate <=> D-Glyceraldehyde 3-phosphate + Acetaldehyde (R01066, EC 4.1.2.4). Catalysed by deoxyribose-phosphate aldolase: deoC (SG4393).
* 2-Deoxy-D-ribose 5-phosphate <=> Deoxyribose. 2-Deoxy-D-ribose 5-phosphate + ADP <=> Deoxyribose + ATP (R02750, EC 2.7.1.15, 2.7.1.229). Catalysed by ribokinase: rbsK, SG3641.
* 3-Oxoacyl-[acyl-carrier protein] <=> (3R)-3-Hydroxyacyl-[acyl-carrier protein]. (3R)-3-Hydroxyacyl-[acyl-carrier protein] + NADP+ <=> 3-Oxoacyl-[acyl-carrier protein] + NADPH + H+ (R02767, EC 1.1.1.100). Catalysed by 3-oxoacyl-[acyl-carrier protein] reductase: fabG.
* (3R)-3-Hydroxyacyl-[acyl-carrier protein] <=> trans-2,3-Dehydroacyl-[acyl-carrier protein]. (3R)-3-Hydroxyacyl-[acyl-carrier protein] <=> trans-2,3-Dehydroacyl-[acyl-carrier protein] + H2O (R10208, EC 4.2.1.59). Catalysed by 3-hydroxyacyl-[acyl-carrier protein] dehydratase / trans-2-decenoyl-[acyl-carrier protein] isomerase: fabA; 3-hydroxyacyl-[acyl-carrier-protein] dehydratase: fabZ.
* UDP-N-acetylmuramoyl-L-alanine <=> UDP-N-acetylmuramoyl-L-alanyl-D-glutamate. ATP + UDP-N-acetylmuramoyl-L-alanine + D-Glutamate <=> ADP + Orthophosphate + UDP-N-acetylmuramoyl-L-alanyl-D-glutamate (R02783, EC 6.3.2.9). Catalysed by UDP-N-acetylmuramoylalanine--D-glutamate ligase: murD (SG0127).
* UDP-N-acetylmuramoyl-L-alanyl-gamma-D-glutamyl-L-lysine <=> UDPMurNAc(oyl-L-Ala-D-gamma-Glu-L-Lys-D-Ala-D-Ala). ATP + UDP-N-acetylmuramoyl-L-alanyl-gamma-D-glutamyl-L-lysine + D-Alanyl-D-alanine <=> ADP + Orthophosphate + UDPMurNAc(oyl-L-Ala-D-gamma-Glu-L-Lys-D-Ala-D-Ala) (R04573, EC 6.3.2.10). Catalysed by UDP-N-acetylmuramoyl-tripeptide--D-alanyl-D-alanine ligase: murF.
* UDPMurNAc(oyl-L-Ala-D-gamma-Glu-L-Lys-D-Ala-D-Ala) <=> MurAc(oyl-L-Ala-D-gamma-Glu-L-Lys-D-Ala-D-Ala)-diphospho-undecaprenol. UDPMurNAc(oyl-L-Ala-D-gamma-Glu-L-Lys-D-Ala-D-Ala) + di-trans,poly-cis-Undecaprenyl phosphate <=> UMP + MurAc(oyl-L-Ala-D-gamma-Glu-L-Lys-D-Ala-D-Ala)-diphospho-undecaprenol (R05629, EC 2.7.8.13). Catalysed by phospho-N-acetylmuramoyl-pentapeptide-transferase: mraY.
* MurAc(oyl-L-Ala-D-gamma-Glu-L-Lys-D-Ala-D-Ala)-diphospho-undecaprenol <=> Undecaprenyl-diphospho-N-acetylmuramoyl-(N-acetylglucosamine)-L-alanyl-gamma-D-glutamyl-L-lysyl-D-alanyl-D-alanine. MurAc(oyl-L-Ala-D-gamma-Glu-L-Lys-D-Ala-D-Ala)-diphospho-undecaprenol + UDP-N-acetyl-alpha-D-glucosamine <=> Undecaprenyl-diphospho-N-acetylmuramoyl-(N-acetylglucosamine)-L-alanyl-gamma-D-glutamyl-L-lysyl-D-alanyl-D-alanine + UDP (R05662, EC 2.4.1.227). Catalysed by UDP-N-acetylglucosamine--N-acetylmuramyl-(pentapeptide) pyrophosphoryl-undecaprenol N-acetylglucosamine transferase: murG.
* XTP <=> Xanthosine 5'-phosphate. XTP + H2O <=> Xanthosine 5'-phosphate + Diphosphate (R02720, EC 3.6.1.66). Catalysed by XTP/dITP diphosphohydrolase: yggV.
* Pantetheine <=> Pantetheine 4'-phosphate. ATP + Pantetheine <=> ADP + Pantetheine 4'-phosphate (R02971, EC 2.7.1.33). Catalysed by type I pantothenate kinase: coaA.
* UDP-N-acetylmuramoyl-L-alanine <=> UDP-N-acetylmuramate. ATP + UDP-N-acetylmuramate + L-Alanine <=> ADP + Orthophosphate + UDP-N-acetylmuramoyl-L-alanine (R03193, EC 6.3.2.8). Catalysed by UDP-N-acetylmuramate--alanine ligase: murC (SG0130).
* O-Acetyl-L-homoserine <=> L-Cystathionine. O-Acetyl-L-homoserine + L-Cysteine <=> L-Cystathionine + Acetate (R03217, EC 2.5.1.48). Catalysed by cystathionine gamma-synthase: metB.
* 3-Hydroxyphenylacetate <=> 3,4-Dihydroxyphenylacetate. 3-Hydroxyphenylacetate + Oxygen + NADH + H+ <=> 3,4-Dihydroxyphenylacetate + NAD+ + H2O (R03299, EC 1.14.14.9). Catalysed by 4-hydroxyphenylacetate 3-monooxygenase: hpaB; flavin reductase (NADH): hpaC.
* 2',3'-Cyclic AMP <=> 3'-AMP. 2',3'-Cyclic AMP + H2O <=> 3'-AMP (R03537, EC 3.1.4.16). Catalysed by 2',3'-cyclic-nucleotide 2'-phosphodiesterase / 3'-nucleotidase: cpdB (SG4248).
* 3'-AMP <=> Adenosine. 3'-AMP + H2O <=> Adenosine + Orthophosphate (R01562, EC 3.1.3.6). Catalysed by 2',3'-cyclic-nucleotide 2'-phosphodiesterase / 3'-nucleotidase: cpdB; 5'/3'-nucleotidase: surE.
* 2',3'-Cyclic UMP <=> 3'-UMP. 2',3'-Cyclic UMP + H2O <=> 3'-UMP (R03538, EC 3.1.4.16). Catalysed by 2',3'-cyclic-nucleotide 2'-phosphodiesterase / 3'-nucleotidase: cpdB.
* 3'-UMP <=> Uridine. 3'-UMP + H2O <=> Uridine + Orthophosphate (R01877, EC 3.1.3.6). Catalysed by 2',3'-cyclic-nucleotide 2'-phosphodiesterase / 3'-nucleotidase: cpdB; 5'/3'-nucleotidase: surE.
* Carbamate <=> Carbamoyl phosphate. ATP + Carbamate <=> ADP + Carbamoyl phosphate (R01395, EC 2.7.2.2, 6.3.5.5). Catalysed by carbamate kinase: arcC, SG4291; carbamoyl-phosphate synthase large subunit: carB; carbamoyl-phosphate synthase small subunit: carA.
* L-Selenocysteine <=> L-Alanine + Hydrogen selenide. L-Selenocysteine + Reduced acceptor <=> Hydrogen selenide + L-Alanine + Acceptor (R03599, EC 4.4.1.16). Catalysed by cysteine desulfurase / selenocysteine lyase: sufS (SG1744).
* Hydrogen selenide <=> Selenophosphoric acid. ATP + Hydrogen selenide + H2O <=> AMP + Selenophosphoric acid + Orthophosphate (R03595, EC 2.7.9.3). Catalysed by selenide, water dikinase: selD (SG1819).
* Selenophosphoric acid <=> L-Selenocysteinyl-tRNA(Sec). L-Seryl-tRNA(Sec) + Selenophosphoric acid <=> L-Selenocysteinyl-tRNA(Sec) + Orthophosphate (R08219, EC 2.9.1.1). Catalysed by L-seryl-tRNA(Ser) seleniumtransferase: selA (SG3747), SG4271.
* Linoleate <=> Phosphatidylcholine. Phosphatidylcholine + H2O <=> 1-Acyl-sn-glycero-3-phosphocholine + Linoleate (R07064, EC 3.1.1.4). Catalysed by phospholipase A1/A2: pldA.
* Glutaminyl-tRNA <=> L-Glutamine. ATP + L-Glutamine + tRNA(Gln) <=> AMP + Diphosphate + Glutaminyl-tRNA (R03652, EC 6.1.1.18). Catalysed by glutaminyl-tRNA synthetase: glnS (SG0683).
* Phylloquinone <=> Phylloquinol. Phylloquinone + NADH + H+ <=> Phylloquinol + NAD+ (R03816, EC 1.6.5.2). Catalysed by NAD(P)H dehydrogenase (quinone): wraB; NAD(P)H dehydrogenase (quinone): ytfG.
* 2',3'-Cyclic CMP <=> 3'-CMP. 2',3'-Cyclic CMP + H2O <=> 3'-CMP (R03929, EC 3.1.4.16). Catalysed by 2',3'-cyclic-nucleotide 2'-phosphodiesterase / 3'-nucleotidase: cpdB.
* 3'-CMP <=> Cytidine. 3'-CMP + H2O <=> Cytidine + Orthophosphate (R02370, EC 3.1.3.6). Catalysed by 2',3'-cyclic-nucleotide 2'-phosphodiesterase / 3'-nucleotidase: cpdB; 5'/3'-nucleotidase: surE.
* 3-Hydroxyisovaleryl-CoA <=> 3-Methylcrotonyl-CoA. 3-Hydroxyisovaleryl-CoA <=> 3-Methylcrotonyl-CoA + H2O (R04137, EC 4.2.1.17). Catalysed by 3-hydroxyacyl-CoA dehydrogenase / enoyl-CoA hydratase / 3-hydroxybutyryl-CoA epimerase: yfcX; 3-hydroxyacyl-CoA dehydrogenase / enoyl-CoA hydratase / 3-hydroxybutyryl-CoA epimerase / enoyl-CoA isomerase: fadB.
* 2-Aminoethylphosphonate <=> Phosphonoacetaldehyde. 2-Aminoethylphosphonate + Pyruvate <=> Phosphonoacetaldehyde + L-Alanine (R04152, EC 2.6.1.37). Catalysed by 2-aminoethylphosphonate-pyruvate transaminase: phnW (SG0442).
* alpha-D-Galactosyl-(1->4)-beta-D-galactosyl-(1->4)-beta-D-glucosyl-(1<->1)-ceramide <=> Lactosylceramide. alpha-D-Galactosyl-(1->4)-beta-D-galactosyl-(1->4)-beta-D-glucosyl-(1<->1)-ceramide + H2O <=> D-Galactose + Lactosylceramide (R03618, EC 3.2.1.22). Catalysed by alpha-galactosidase: melA.
* (2S,3S)-3-Hydroxy-2-methylbutanoyl-CoA <=> 2-Methylacetoacetyl-CoA. (2S,3S)-3-Hydroxy-2-methylbutanoyl-CoA + NAD+ <=> 2-Methylacetoacetyl-CoA + NADH + H+ (R04203, EC 1.1.1.35). Catalysed by 3-hydroxyacyl-CoA dehydrogenase / enoyl-CoA hydratase / 3-hydroxybutyryl-CoA epimerase: yfcX; 3-hydroxyacyl-CoA dehydrogenase / enoyl-CoA hydratase / 3-hydroxybutyryl-CoA epimerase / enoyl-CoA isomerase: fadB.
* (2S,3S)-3-Hydroxy-2-methylbutanoyl-CoA <=> 2-Methylbut-2-enoyl-CoA. (2S,3S)-3-Hydroxy-2-methylbutanoyl-CoA <=> 2-Methylbut-2-enoyl-CoA + H2O (R04204, EC 4.2.1.17). Catalysed by 3-hydroxyacyl-CoA dehydrogenase / enoyl-CoA hydratase / 3-hydroxybutyryl-CoA epimerase: yfcX; 3-hydroxyacyl-CoA dehydrogenase / enoyl-CoA hydratase / 3-hydroxybutyryl-CoA epimerase / enoyl-CoA isomerase: fadB.
* 2-Methylbut-2-enoyl-CoA <=> (S)-2-Methylbutanoyl-CoA. (S)-2-Methylbutanoyl-CoA + Acceptor <=> 2-Methylbut-2-enoyl-CoA + Reduced acceptor (R03172, EC 1.3.8.7). Catalysed by acyl-CoA dehydrogenase: SG0838.
* L-Selenocysteine <=> L-Selenocystathionine. O-Phosphorylhomoserine + L-Selenocysteine <=> L-Selenocystathionine + Orthophosphate (R04944, EC 2.5.1.48). Catalysed by cystathionine gamma-synthase: metB.
* L-Selenocystathionine <=> Selenohomocysteine. L-Selenocystathionine + H2O <=> Selenohomocysteine + Ammonia + Pyruvate (R04941, EC 4.4.1.13). Catalysed by cysteine-S-conjugate beta-lyase: metC; cysteine-S-conjugate beta-lyase: SG1571.
* Selenohomocysteine <=> L-Selenomethionine. Selenohomocysteine + 5-Methyltetrahydropteroyltri-L-glutamate <=> L-Selenomethionine + Tetrahydropteroyltri-L-glutamate (R09365, EC 2.1.1.13, 2.1.1.14). Catalysed by 5-methyltetrahydrofolate--homocysteine methyltransferase: metH; 5-methyltetrahydropteroyltriglutamate--homocysteine methyltransferase: metE.
* L-Selenomethionine <=> Selenomethionyl-tRNA(Met). ATP + L-Selenomethionine + tRNA(Met) <=> AMP + Diphosphate + Selenomethionyl-tRNA(Met) (R04773, EC 6.1.1.10). Catalysed by methionyl-tRNA synthetase: metG (SG2189).
* L-Selenocysteine <=> L-Selenocystathionine. O-Succinyl-L-homoserine + L-Selenocysteine <=> L-Selenocystathionine + Succinate (R04946, EC 2.5.1.48). Catalysed by cystathionine gamma-synthase: metB.
* 2',3'-Cyclic GMP <=> Guanosine 3'-phosphate. 2',3'-Cyclic GMP + H2O <=> Guanosine 3'-phosphate (R05135, EC 3.1.4.16). Catalysed by 2',3'-cyclic-nucleotide 2'-phosphodiesterase / 3'-nucleotidase: cpdB.
* Guanosine 3'-phosphate <=> Guanosine. Guanosine 3'-phosphate + H2O <=> Guanosine + Orthophosphate (R02148, EC 3.1.3.6). Catalysed by 2',3'-cyclic-nucleotide 2'-phosphodiesterase / 3'-nucleotidase: cpdB; 5'/3'-nucleotidase: surE.
* trans-3-Chloroallyl aldehyde <=> trans-3-Chloro-2-propene-1-ol. trans-3-Chloro-2-propene-1-ol + NAD+ <=> trans-3-Chloroallyl aldehyde + NADH + H+ (R05233, EC 1.1.1.1). Catalysed by S-(hydroxymethyl)glutathione dehydrogenase / alcohol dehydrogenase: SG1492; acetaldehyde dehydrogenase / alcohol dehydrogenase: adhE; alcohol dehydrogenase, propanol-preferring: adhP.
* cis-3-Chloroallyl aldehyde <=> cis-3-Chloro-2-propene-1-ol. cis-3-Chloro-2-propene-1-ol + NAD+ <=> cis-3-Chloroallyl aldehyde + NADH + H+ (R05234, EC 1.1.1.1). Catalysed by S-(hydroxymethyl)glutathione dehydrogenase / alcohol dehydrogenase: SG1492; acetaldehyde dehydrogenase / alcohol dehydrogenase: adhE; alcohol dehydrogenase, propanol-preferring: adhP.
* Chloroacetic acid <=> Glycolate. Chloroacetic acid + H2O <=> Glycolate + Hydrochloric acid (R05287, EC 3.8.1.3). Catalysed by haloacetate dehalogenase: SG0342.
* cis-2-Chloro-4-carboxymethylenebut-2-en-1,4-olide <=> 2-Chloromaleylacetate. cis-2-Chloro-4-carboxymethylenebut-2-en-1,4-olide + H2O <=> 2-Chloromaleylacetate (R05511, EC 3.1.1.45). Catalysed by carboxymethylenebutenolidase: dlhH.
* D-Galactarate <=> 5-Dehydro-4-deoxy-D-glucarate. D-Galactarate <=> 5-Dehydro-4-deoxy-D-glucarate + H2O (R05608, EC 4.2.1.42). Catalysed by galactarate dehydratase: garD (SG3146); L-talarate/galactarate dehydratase: SG3734.
* Reduced riboflavin <=> Riboflavin. Reduced riboflavin + NADP+ <=> Riboflavin + NADPH + H+ (R05707, EC 1.5.1.41). Catalysed by NAD(P)H-flavin reductase: ubiB.
* Cobalt-precorrin 3 <=> Cobalt-precorrin 4. Cobalt-precorrin 3 + S-Adenosyl-L-methionine <=> Cobalt-precorrin 4 + S-Adenosyl-L-homocysteine (R05809, EC 2.1.1.131). Catalysed by precorrin-3B C17-methyltransferase / cobalt-factor III methyltransferase: cbiH.
* D-Sorbitol <=> Sorbitol 6-phosphate. Protein N(pi)-phospho-L-histidine + D-Sorbitol <=> Protein histidine + Sorbitol 6-phosphate (R05820, EC 2.7.1.198). Catalysed by glucitol/sorbitol PTS system EIIA component: slrB (SG2737); glucitol/sorbitol PTS system EIIB component: srlE (SG2736); glucitol/sorbitol PTS system EIIC component: srlE (SG2736), srlA (SG2735).
* Sorbitol 6-phosphate <=> D-Fructose 6-phosphate. Sorbitol 6-phosphate + NAD+ <=> D-Fructose 6-phosphate + NADH + H+ (R07133, EC 1.1.1.140). Catalysed by sorbitol-6-phosphate 2-dehydrogenase: srlD (SG2738).
* L-Allothreonine <=> Glycine. L-Allothreonine <=> Glycine + Acetaldehyde (R06171, EC 4.1.2.48). Catalysed by threonine aldolase: ltaA.
* Quinate <=> 3-Dehydroquinate. Quinate + NADP+ <=> 3-Dehydroquinate + NADPH + H+ (R06846, EC 1.1.1.282). Catalysed by quinate/shikimate dehydrogenase: ydiB.
* 1-(1-Alkenyl)-sn-glycero-3-phosphoethanolamine <=> O-1-Alk-1-enyl-2-acyl-sn-glycero-3-phosphoethanolamine. O-1-Alk-1-enyl-2-acyl-sn-glycero-3-phosphoethanolamine + H2O <=> 1-(1-Alkenyl)-sn-glycero-3-phosphoethanolamine + Carboxylate (R07379, EC 3.1.1.4). Catalysed by phospholipase A1/A2: pldA.
* (R)-Lipoate <=> Lipoyl-AMP. ATP + (R)-Lipoate <=> Diphosphate + Lipoyl-AMP (R07770, EC 6.3.1.20). Catalysed by lipoate---protein ligase: lplA.
* 4-Fluoromuconolactone <=> 2-Maleylacetate. 4-Fluoromuconolactone + H2O <=> 2-Maleylacetate + Hydrofluoric acid (R08121, EC 3.1.1.45). Catalysed by carboxymethylenebutenolidase: dlhH.
* FADH2 <=> FAD. FADH2 + NAD+ <=> FAD + NADH + H+ (R09748, EC 1.5.1.36). Catalysed by flavin reductase (NADH): hpaC.
* Reduced riboflavin <=> Riboflavin. Reduced riboflavin + NAD+ <=> Riboflavin + NADH + H+ (R09750, EC 1.5.1.36, 1.5.1.41). Catalysed by flavin reductase (NADH): hpaC; NAD(P)H-flavin reductase: ubiB.
* Linamarin <=> Acetone cyanohydrin. Linamarin + H2O <=> Acetone cyanohydrin + beta-D-Glucose (R10040, EC 3.2.1.21). Catalysed by beta-glucosidase: bglX.
* Biotin sulfoxide <=> Biotin. Biotin sulfoxide + NADPH + H+ <=> Biotin + NADP+ + H2O (R10127, EC 1.-.-.-). Catalysed by biotin/methionine sulfoxide reductase: bisC (SG3789).
* Propane-1,2-diol <=> Hydroxyacetone. Propane-1,2-diol + NAD+ <=> Hydroxyacetone + NADH + H+ (R10717, EC 1.1.1.6). Catalysed by glycerol dehydrogenase: gldA, SG3910.
* L-Allothreonine <=> L-2-Amino-3-oxobutanoic acid. L-Allothreonine + NADP+ <=> L-2-Amino-3-oxobutanoic acid + NADPH + H+ (R10851, EC 1.1.1.381). Catalysed by 3-hydroxy acid dehydrogenase / malonic semialdehyde reductase: ydfG.
* (S)-2-Aminobutanoate <=> 2-Oxobutanoate. (S)-2-Aminobutanoate + 2-Oxoglutarate <=> 2-Oxobutanoate + L-Glutamate (R10991, EC 2.6.1.42). Catalysed by branched-chain amino acid aminotransferase: ilvE.
* (S)-2-Aminobutanoate <=> gamma-L-Glutamyl-L-2-aminobutyrate. ATP + L-Glutamate + (S)-2-Aminobutanoate <=> ADP + Orthophosphate + gamma-L-Glutamyl-L-2-aminobutyrate (R10993, EC 6.3.2.2). Catalysed by glutamate---cysteine ligase: gshA.
* gamma-L-Glutamyl-L-2-aminobutyrate <=> Ophthalmate. ATP + gamma-L-Glutamyl-L-2-aminobutyrate + Glycine <=> ADP + Orthophosphate + Ophthalmate (R10994, EC 6.3.2.3). Catalysed by glutathione synthase: gshB.
* (R)-Lipoate <=> Enzyme N6-(lipoyl)lysine. ATP + (R)-Lipoate + [Lipoyl-carrier protein]-L-lysine <=> Protein N6-(lipoyl)lysine + AMP + Diphosphate (R11143, EC 6.3.1.20). Catalysed by lipoate---protein ligase: lplA.
* H. pylori KDO2-lipid IVA <=> Stearoyl-KDO2-lipid IVA. Octadecanoyl-[acyl-carrier protein] + H. pylori KDO2-lipid IVA <=> Stearoyl-KDO2-lipid IVA + Acyl-carrier protein (R12193, EC 2.3.1.-). Catalysed by Kdo2-lipid IVA lauroyltransferase/acyltransferase: htrB.
* Acyl-[acyl-carrier protein] <=> Acyl phosphate. Acyl-[acyl-carrier protein] + Orthophosphate <=> Acyl phosphate + Acyl-carrier protein (R12240, EC 2.3.1.274). Catalysed by phosphate acyltransferase: plsX (SG1930).
* (R)-Lipoate <=> Lipoylprotein. ATP + (R)-Lipoate + Glycine cleavage system H <=> Lipoylprotein + AMP + Diphosphate (R12433, EC 6.3.1.20). Catalysed by lipoate---protein ligase: lplA.
* Dihydrolipoate <=> Dihydrolipoyl-AMP. ATP + Dihydrolipoate <=> Dihydrolipoyl-AMP + Diphosphate (R12434). Catalysed by lipoate---protein ligase: lplA.
* Daidzin <=> Daidzein. Daidzin + H2O <=> Daidzein + beta-D-Glucose (R13051, EC 3.2.1.21). Catalysed by beta-glucosidase: bglX.
* Acyl-[acyl-carrier protein] + Malonyl-[acyl-carrier protein] <=> 3-Oxoacyl-[acyl-carrier protein] + CO2 + Acyl-carrier protein (R02768, EC 2.3.1.179, 2.3.1.41). Catalysed by 3-oxoacyl-[acyl-carrier-protein] synthase I: fabB; 3-oxoacyl-[acyl-carrier-protein] synthase II: fabF.

Other genes on the map:
* ybgT (SG0725): putative membrane protein [K00424; EC 7.1.1.7]
* atpB (SG3562): ATP synthase A chain [K02108]
* atpF (SG3564): ATP synthase subunit B [K02109]
* atpE (SG3563): ATP synthase subunit C [K02110]
* atpA (SG3566): ATP synthase alpha subunit [K02111; EC 7.1.2.2, 7.2.2.1]
* atpD (SG3568): ATP synthase beta subunit [K02112; EC 7.1.2.2, 7.2.2.1]
* atpH (SG3565): ATP synthase delta subunit [K02113]
* atpC (SG3569): ATP synthase epsilon subunit [K02114]
* atpG (SG3567): ATP synthase gamma subunit [K02115]
* cyoC (SG0452): cytochrome o ubiquinol oxidase subunit III [K02299]
* cyoD (SG0451): cytochrome o ubiquinol oxidase C subunit [K02300]
* fucU (SG2888): fuscose operon fucU protein [K02431; EC 5.1.3.29]
* nagB (SG0681): glucosamine-6-phosphate isomerase [K02564; EC 3.5.99.6]
* rfaB (SG3712): lipopolysaccharide 1,6-galactosyltransferase [K02840; EC 2.4.1.-]
* rfaC (SG3719): lipopolysaccharide heptosyltransferase-1 [K02841; EC 2.4.99.23]
* rfaF (SG3720): ADP-heptose-LPS heptosyltransferase II [K02843; EC 2.4.99.24]
* rfaG (SG3709): lipopolysaccharide core biosynthesis protein [K02844; EC 2.4.1.-]
* rfaL (SG3718): O-antigen ligase [K02847; EC 2.4.99.26]
* rfaP (SG3710): lipopolysaccharide core biosynthesis protein [K02848; EC 2.7.1.235]
* rfaQ (SG3708): lipopolysaccharide core biosynthesis protein [K02849; EC 2.4.99.25]
* waaY (SG3715): lipopolysaccharide core biosynthesis protein [K02850; EC 2.7.1.-]
* rfaI (SG3713): lipopolysaccharide 1,3-galactosyltransferase [K03278; EC 2.4.1.44]
* rfaJ (SG3714): lipopolysaccharide 1,2-glucosyltransferase [K03279; EC 2.4.1.58]
* rfaK (SG3717): lipopolysaccharide 1,2-n-acetylglucosaminetransferase (ec 2.4.1.56). lipopolysaccharide 1,2-n-acetylglucosaminetransferase (ec 2.4.1.56) [K03280; EC 2.4.1.56]
* torC (SG3610): cytochrome c-type protein [K03532]
* torD (SG3612): TorD protein [K03533]
* ftsI (SG0123): penicillin-binding protein 3 precursor [K03587; EC 3.4.16.4]
* SG1281: penicillin-binding protein [K03587; EC 3.4.16.4]
* mtgA (SG3216): monofunctional biosynthetic peptidoglycan transglycosylase [K03814; EC 2.4.99.28]
* ndh (SG1911): NADH dehydrogenase [K03885; EC 1.6.5.9]
* mrcB (SG0194): penicillin-binding protein 1b; peptidoglycan synthetase [K05365; EC 2.4.99.28, 3.4.16.4]
* mrcA (SG3945): penicillin-binding protein 1A [K05366; EC 2.4.99.28, 3.4.16.4]
* pbpC (SG2566): penicillin-binding protein 1C [K05367; EC 2.4.99.28]
* mrdA (SG0644): penicillin-binding protein 2 [K05515; EC 3.4.16.4]
* SG1142: penicillin-binding protein [K05515; EC 3.4.16.4]
* dacA (SG0641): D-alanine carboxypeptidase [K07258; EC 3.4.16.4]
* dacC (SG0844): D-alanyl-D-alanine carboxypeptidase (penicillin-binding protein 6 precursor) [K07258; EC 3.4.16.4]
* dacD (SG2091): penicillin-binding protein [K07258; EC 3.4.16.4]
* dacB (SG3190): Penicillin-binding protein (D-alanyl-D-alanine carboxypeptidase) [K07259; EC 3.4.16.4, 3.4.21.-]
* yihQ (SG3406): putative glycosyl hydrolase [K15922; EC 3.2.1.199]
* yihS (SG3404): conserved hypothetical protein [K18479; EC 5.3.1.31]
* SG2508: putative exported protein [K21469; EC 3.4.16.4]
* yhbT (SG3164): conserved hypothetical protein [K24843]

Modules complete in this genome:
* Valine/isoleucine biosynthesis, pyruvate => valine / 2-oxobutanoate => isoleucine (M00019)
* Serine biosynthesis, glycerate-3P => serine (M00020)
* Cysteine biosynthesis, serine => cysteine (M00021)
* Shikimate pathway, phosphoenolpyruvate + erythrose-4P => chorismate (M00022)
* Tryptophan biosynthesis, chorismate => tryptophan (M00023)
* Phenylalanine biosynthesis, chorismate => phenylpyruvate => phenylalanine (M00024)
* Tyrosine biosynthesis, chorismate => HPP => tyrosine (M00025)
* Riboflavin biosynthesis, plants and bacteria, GTP => riboflavin/FMN/FAD (M00125)
* Tetrahydrofolate biosynthesis, GTP => THF (M00126)
* Fumarate reductase, prokaryotes (M00150)
* C10-C20 isoprenoid biosynthesis, bacteria (M00364)
* Histidine biosynthesis, PRPP => histidine (M00026)
* Ornithine biosynthesis, glutamate => ornithine (M00028)
* Thiamine biosynthesis, prokaryotes, AIR (+ DXP/tyrosine) => TMP/TPP (M00127)
* De novo purine biosynthesis, PRPP + glutamine => IMP (M00048)
* Adenine ribonucleotide biosynthesis, IMP => ADP,ATP (M00049)
* Guanine ribonucleotide biosynthesis, IMP => GDP,GTP (M00050)
* De novo pyrimidine biosynthesis, glutamine (+ PRPP) => UMP (M00051)
* Pyrimidine ribonucleotide biosynthesis, UMP => UDP/UTP,CDP/CTP (M00052)
* Deoxyribonucleotide biosynthesis, ADP/GDP/CDP/UDP => dATP/dGTP/dCTP/dUTP (M00053)
* beta-Oxidation, acyl-CoA synthesis (M00086)
* Polyamine biosynthesis, arginine => agmatine => putrescine => spermidine (M00133)
* KDO2-lipid A biosynthesis, Raetz pathway, LpxL-LpxM type (M00060)
* Glucuronate degradation, glucuronate => pyruvate + glyceraldehyde-3P (M00061)
* CMP-KDO biosynthesis, ribulose-5P => CMP-KDO (M00063)
* ADP-LDmanHep biosynthesis, sedoheptulose-7P => ADP-LDmanHep (M00064)
* Cytochrome bd ubiquinol oxidase (M00153)
* Histidine degradation, histidine => N-formiminoglutamate => glutamate (M00045)
* NADH:quinone oxidoreductase, prokaryotes (M00144)
* Succinate dehydrogenase, prokaryotes (M00149)
* Citrate cycle, first carbon oxidation, oxaloacetate => 2-oxoglutarate (M00010)
* Citrate cycle, second carbon oxidation, 2-oxoglutarate => oxaloacetate (M00011)
* Glyoxylate cycle (M00012)
* Glycolysis, core module involving three-carbon compounds (M00002)
* Gluconeogenesis, oxaloacetate => fructose-6P (M00003)
* Pentose phosphate pathway (Pentose phosphate cycle) (M00004)
* PRPP biosynthesis, ribose-5P => PRPP (M00005)
* Pentose phosphate pathway, oxidative phase, glucose-6P => ribulose-5P (M00006)
* Glycolysis (Embden-Meyerhof pathway), glucose => pyruvate (M00001)
* NAD biosynthesis, aspartate => quinolinate => NAD (M00115)
* Menaquinone biosynthesis, chorismate (+ polyprenyl-PP) => menaquinol (M00116)
* Ubiquinone biosynthesis, prokaryotes, chorismate (+ polyprenyl-PP) => ubiquinol (M00117)
* Glutathione biosynthesis, glutamate => glutathione (M00118)
* Pantothenate biosynthesis, valine/L-aspartate => pantothenate (M00119)
* Pentose phosphate pathway, non-oxidative phase, fructose-6P => ribose-5P (M00007)
* Entner-Doudoroff pathway, glucose-6P => glyceraldehyde-3P + pyruvate (M00008)
* Citrate cycle (TCA cycle, Krebs cycle) (M00009)
* Proline biosynthesis, glutamate => proline (M00015)
* Lysine biosynthesis, succinyl-DAP pathway, aspartate => lysine (M00016)
* Methionine biosynthesis, aspartate => homoserine => methionine (M00017)
* Threonine biosynthesis, aspartate => homoserine => threonine (M00018)
* Coenzyme A biosynthesis, pantothenate => CoA (M00120)
* Heme biosynthesis, plants and bacteria, glutamate => heme (M00121)
* Cobalamin biosynthesis, cobyrinate a,c-diamide => cobalamin (M00122)
* Biotin biosynthesis, pimeloyl-ACP/CoA => biotin (M00123)
* Pyridoxal phosphate biosynthesis, erythrose-4P => pyridoxal-P (M00124)
* C5 isoprenoid biosynthesis, non-mevalonate pathway (M00096)
* Assimilatory sulfate reduction, sulfate => H2S (M00176)
* Homoprotocatechuate degradation, homoprotocatechuate => 2-oxohept-3-enedioate (M00533)
* UDP-Glc biosynthesis, Glc => UDP-Glc (M00549)
* Ascorbate degradation, ascorbate => D-xylulose-5P (M00550)
* Galactonate degradation, De Ley-Doudoroff pathway, galactonate => glycerate-3P (M00552)
* Glycine cleavage system (M00621)
* Galactose degradation, Leloir pathway, galactose => alpha-D-glucose-1P (M00632)
* Und-P-alpha-L-Ara4N biosynthesis, UDP-Glc => UDP-L-Ara4FN => Und-P-alpha-L-Ara4N (M00761)
* Cytochrome o ubiquinol oxidase (M00417)
* UDP-Gal biosynthesis, Gal => UDP-Gal (M00554)
* Dissimilatory nitrate reduction, nitrate => ammonia (M00530)
* Isoleucine biosynthesis, threonine => 2-oxobutanoate => isoleucine (M00570)
* Pimeloyl-ACP biosynthesis, BioC-BioH pathway, malonyl-ACP => pimeloyl-ACP (M00572)
* F-type ATPase, prokaryotes and chloroplasts (M00157)
* Phosphate acetyltransferase-acetate kinase pathway, acetyl-CoA => acetate (M00579)
* Leucine biosynthesis, 2-oxoisovalerate => 2-oxoisocaproate (M00432)
* Fatty acid biosynthesis, initiation (M00082)
* Fatty acid biosynthesis, elongation (M00083)
* CAM (Crassulacean acid metabolism), dark (M00168)
* Pyruvate oxidation, pyruvate => acetyl-CoA (M00307)
* beta-Oxidation (M00087)
* Phosphatidylethanolamine (PE) biosynthesis, PA => PS => PE (M00093)
* Arginine biosynthesis, ornithine => arginine (M00844)
* Siroheme biosynthesis, glutamyl-tRNA => siroheme (M00846)
* Glycogen degradation, glycogen => glucose-6P (M00855)
* dTDP-L-Rha biosynthesis, Glc-1P => dTDP-L-Rha (M00793)
* Lipoic acid biosynthesis, plants and bacteria, octanoyl-ACP => dihydrolipoyl-E2/H (M00881)
* Molybdenum cofactor biosynthesis, GTP => molybdenum cofactor (M00880)
* Pyrimidine deoxyribonucleotide biosynthesis, UDP => dTTP (M00938)
* Proline degradation, proline => glutamate (M00970)
* UDP-GlcNAc biosynthesis, prokaryotes, Fru-6P => UDP-GlcNAc (M00909)
* Thiamine salvage pathway, HMP/HET => TMP (M00899)
* Ubiquinone biosynthesis, O2-independent, prokaryotes, chorismate (+ polyprenyl-PP) => ubiquinol (M00989)
* UDP-MurNAc biosynthesis, Fru-6P => UDP-MurNAc (M00995)
* GDP-L-Fuc biosynthesis, GDP-Man => GDP-L-Fuc (M01016)
* CDP-Tyv biosynthesis, Glc-1P => CDP-Par => CDP-Tyv (M01029)
* PreQ1 biosynthesis, GTP => 7-Aminomethyl-7-deazaguanine (M00988)
* UDP-ManNAcA biosynthesis, UDP-GlcNAc => UDP-ManNAcA (M01014)
* dTDP-D-Fuc4NAc biosynthesis, Glc-1P => dTDP-D-Fuc4NAc (M01025)
* Methylcitrate cycle (M00982)
* GDP-Man biosynthesis, Fru-6P => GDP-Man (M01000)

Related pathways:
* Glycolysis / Gluconeogenesis; Citrate cycle (TCA cycle); Pentose phosphate pathway; Pentose and glucuronate interconversions; Fructose and mannose metabolism; Galactose metabolism; Ascorbate and aldarate metabolism; Fatty acid biosynthesis; Fatty acid degradation; Mycolic acid biosynthesis; Ubiquinone and other terpenoid-quinone biosynthesis; Oxidative phosphorylation; Arginine biosynthesis; Purine metabolism; Pyrimidine metabolism; Alanine, aspartate and glutamate metabolism; Glycine, serine and threonine metabolism; Monobactam biosynthesis; Cysteine and methionine metabolism; Valine, leucine and isoleucine degradation; Valine, leucine and isoleucine biosynthesis; Lysine biosynthesis; Lysine degradation; Arginine and proline metabolism; Carbapenem biosynthesis; Histidine metabolism; Tyrosine metabolism; Phenylalanine metabolism; Chlorocyclohexane and chlorobenzene degradation; Benzoate degradation; Fluorobenzoate degradation; Tryptophan metabolism; Phenylalanine, tyrosine and tryptophan biosynthesis; Novobiocin biosynthesis; beta-Alanine metabolism; Taurine and hypotaurine metabolism; Phosphonate and phosphinate metabolism; Selenocompound metabolism; Cyanoamino acid metabolism; D-Amino acid metabolism; Glutathione metabolism; Starch and sucrose metabolism; Amino sugar and nucleotide sugar metabolism; Streptomycin biosynthesis; Polyketide sugar unit biosynthesis; Acarbose and validamycin biosynthesis; Lipopolysaccharide biosynthesis; O-Antigen nucleotide sugar biosynthesis; O-Antigen repeat unit biosynthesis; Exopolysaccharide biosynthesis; Peptidoglycan biosynthesis; Teichoic acid biosynthesis; Glycerolipid metabolism; Inositol phosphate metabolism; Glycerophospholipid metabolism; Ether lipid metabolism; alpha-Linolenic acid metabolism; Sphingolipid metabolism; Pyruvate metabolism; Toluene degradation; Chloroalkane and chloroalkene degradation; Naphthalene degradation; Aminobenzoate degradation; Glyoxylate and dicarboxylate metabolism; Nitrotoluene degradation; Propanoate metabolism; Styrene degradation; Butanoate metabolism; C5-Branched dibasic acid metabolism; One carbon pool by folate; Methane metabolism; Carbon fixation by Calvin cycle; Other carbon fixation pathways; Thiamine metabolism; Riboflavin metabolism; Vitamin B6 metabolism; Nicotinate and nicotinamide metabolism; Pantothenate and CoA biosynthesis; Biotin metabolism; Lipoic acid metabolism; Folate biosynthesis; Porphyrin metabolism; Terpenoid backbone biosynthesis; Pinene, camphor and geraniol degradation; Nitrogen metabolism; Sulfur metabolism; Caprolactam degradation; Degradation of flavonoids; Biosynthesis of various plant secondary metabolites; Biosynthesis of unsaturated fatty acids; Biosynthesis of siderophore group nonribosomal peptides
